# Microbial metabolism in diverse environments - Streptomyces profundus (part 2 of 2)
KEGG pathway sprf01120
Organism: Streptomyces profundus (Prokaryotes > Bacteria > Actinomycetota > Streptomyces)
The steps and any description are KEGG's general ones. This genome's genes are matched to them by orthology.

[Further reactions]
Pyruvate <=> Acetyl-CoA. Pyruvate + CoA + NAD+ <=> Acetyl-CoA + CO2 + NADH + H+ (R00209, EC 1.2.1.104). Catalysed by pyruvate dehydrogenase E1 component: aceE (K4G22_22805), K4G22_30250; dihydrolipoyl dehydrogenase: lpdA (K4G22_05575), lpdA (K4G22_16400); pyruvate dehydrogenase E2 component (dihydrolipoyllysine-residue acetyltransferase): sucB (K4G22_05580).
Succinate semialdehyde <=> Succinate. Succinate semialdehyde + NAD+ + H2O <=> Succinate + NADH + H+ (R00713, EC 1.2.1.16). Catalysed by succinate-semialdehyde dehydrogenase / glutarate-semialdehyde dehydrogenase: K4G22_10475.
Succinate semialdehyde <=> Succinate. Succinate semialdehyde + NADP+ + H2O <=> Succinate + NADPH + H+ (R00714, EC 1.2.1.16, 1.2.1.79). Catalysed by succinate-semialdehyde dehydrogenase / glutarate-semialdehyde dehydrogenase: K4G22_10475.
(S)-3-Hydroxybutanoyl-CoA <=> Acetoacetyl-CoA. (S)-3-Hydroxybutanoyl-CoA + NADP+ <=> Acetoacetyl-CoA + NADPH + H+ (R01976, EC 1.1.1.157). Catalysed by 3-hydroxybutyryl-CoA dehydrogenase: K4G22_01160, K4G22_01945, K4G22_02510, K4G22_07140.
3-Methyl-cis,cis-hexadienedioate <=> 3-Methylmuconolactone (R09229, EC 5.5.1.1). Catalysed by muconate cycloisomerase: K4G22_26580.
Oxaloacetate <=> Phosphoenolpyruvate. GTP + Oxaloacetate <=> GDP + Phosphoenolpyruvate + CO2 (R00431, EC 4.1.1.32). Catalysed by phosphoenolpyruvate carboxykinase (GTP): K4G22_09560.
Oxaloacetate <=> Phosphoenolpyruvate. ITP + Oxaloacetate <=> IDP + Phosphoenolpyruvate + CO2 (R00726, EC 4.1.1.32). Catalysed by phosphoenolpyruvate carboxykinase (GTP): K4G22_09560.
Adipate semialdehyde <=> Adipate. Adipate semialdehyde + NADP+ + H2O <=> Adipate + NADPH + H+ (R05099, EC 1.2.1.4). Catalysed by NADP-dependent aldehyde dehydrogenase: K4G22_04280.
L-Glutamate <=> L-Glutamine. 2 L-Glutamate + NADP+ <=> L-Glutamine + 2-Oxoglutarate + NADPH + H+ (R00114, EC 1.4.1.13). Catalysed by glutamate synthase (NADPH) large chain: gltB; glutamate synthase (NADPH) small chain: K4G22_04830.
L-Glutamate <=> 2-Oxoglutarate. L-Glutamate + NAD+ + H2O <=> 2-Oxoglutarate + Ammonia + NADH + H+ (R00243, EC 1.4.1.2). Catalysed by glutamate dehydrogenase: K4G22_19075.
2-Oxoglutarate <=> Succinyl-CoA. 2-Oxoglutarate + CoA + NAD+ <=> Succinyl-CoA + CO2 + NADH + H+ (R08549, EC 1.2.1.105). Catalysed by dihydrolipoyl dehydrogenase: lpdA; multifunctional 2-oxoglutarate metabolism enzyme: K4G22_08275.
4-Aminobutanoate <=> Succinate semialdehyde. 4-Aminobutanoate + 2-Oxoglutarate <=> Succinate semialdehyde + L-Glutamate (R01648, EC 2.6.1.19). Catalysed by 4-aminobutyrate aminotransferase / (S)-3-amino-2-methylpropionate transaminase / 5-aminovalerate transaminase: gabT.
L-Glutamate <=> L-Glutamyl-tRNA(Glu). tRNA(Glu) + L-Glutamate + ATP <=> L-Glutamyl-tRNA(Glu) + Diphosphate + AMP (R05578, EC 6.1.1.17). Catalysed by glutamyl-tRNA synthetase: gltX (K4G22_02335), gltX (K4G22_23745).
L-Glutamyl-tRNA(Glu) <=> (S)-4-Amino-5-oxopentanoate. L-Glutamyl-tRNA(Glu) + NADPH + H+ <=> (S)-4-Amino-5-oxopentanoate + tRNA(Glu) + NADP+ (R04109, EC 1.2.1.70). Catalysed by glutamyl-tRNA reductase: K4G22_12570.
(S)-4-Amino-5-oxopentanoate <=> 5-Aminolevulinate. 5-Aminolevulinate <=> (S)-4-Amino-5-oxopentanoate (R02272, EC 5.4.3.8). Catalysed by glutamate-1-semialdehyde 2,1-aminomutase: hemL (K4G22_12510).
5-Aminolevulinate <=> Porphobilinogen. 2 5-Aminolevulinate <=> Porphobilinogen + 2 H2O (R00036, EC 4.2.1.24). Catalysed by porphobilinogen synthase: K4G22_09590, hemB (K4G22_12555).
Porphobilinogen <=> Hydroxymethylbilane. 4 Porphobilinogen + H2O <=> Hydroxymethylbilane + 4 Ammonia (R00084, EC 2.5.1.61). Catalysed by hydroxymethylbilane synthase: hemC (K4G22_12565).
Hydroxymethylbilane <=> Uroporphyrinogen III. Hydroxymethylbilane <=> Uroporphyrinogen III + H2O (R03165, EC 4.2.1.75). Catalysed by uroporphyrinogen-III synthase: K4G22_19195; uroporphyrinogen III methyltransferase / synthase: K4G22_12560.
Uroporphyrinogen III <=> Precorrin 2. 2 S-Adenosyl-L-methionine + Uroporphyrinogen III <=> 2 S-Adenosyl-L-homocysteine + Precorrin 2 (R03194, EC 2.1.1.107). Catalysed by uroporphyrin-III C-methyltransferase / precorrin-2 dehydrogenase / sirohydrochlorin ferrochelatase: cobA (K4G22_01735); uroporphyrinogen III methyltransferase / synthase: K4G22_12560.
Precorrin 2 <=> Sirohydrochlorin. Precorrin 2 + NAD+ <=> Sirohydrochlorin + NADH + H+ (R03947, EC 1.3.1.76). Catalysed by uroporphyrin-III C-methyltransferase / precorrin-2 dehydrogenase / sirohydrochlorin ferrochelatase: cobA.
Isocitrate <=> Glyoxylate. Isocitrate <=> Succinate + Glyoxylate (R00479, EC 4.1.3.1). Catalysed by isocitrate/methylisocitrate lyase: aceA (K4G22_16240).
3-Phospho-D-glycerate <=> 3-Phosphonooxypyruvate. 3-Phospho-D-glycerate + NAD+ <=> 3-Phosphonooxypyruvate + NADH + H+ (R01513, EC 1.1.1.95). Catalysed by D-3-phosphoglycerate dehydrogenase / 2-oxoglutarate reductase: K4G22_09715, serA (K4G22_23630), K4G22_29140.
D-Fructose 6-phosphate <=> D-Erythrose 4-phosphate. D-Fructose 6-phosphate + Orthophosphate <=> Acetyl phosphate + D-Erythrose 4-phosphate + H2O (R00761, EC 4.1.2.22). Catalysed by xylulose-5-phosphate/fructose-6-phosphate phosphoketolase: K4G22_08025.
D-Fructose 6-phosphate <=> D-Fructose 1,6-bisphosphate. Diphosphate + D-Fructose 6-phosphate <=> Orthophosphate + D-Fructose 1,6-bisphosphate (R00764, EC 2.7.1.90). Catalysed by ATP-dependent phosphofructokinase / diphosphate-dependent phosphofructokinase: K4G22_06960.
D-Ribose 5-phosphate <=> 5-Phospho-alpha-D-ribose 1-diphosphate. ATP + D-Ribose 5-phosphate <=> AMP + 5-Phospho-alpha-D-ribose 1-diphosphate (R01049, EC 2.7.6.1). Catalysed by ribose-phosphate pyrophosphokinase: K4G22_18305, K4G22_18425.
L-Lysine <=> N6-Hydroxy-L-lysine. L-Lysine + Oxygen + NADPH + H+ <=> N6-Hydroxy-L-lysine + NADP+ + H2O (R00448, EC 1.14.13.59). Catalysed by lysine N6-hydroxylase: K4G22_20335, K4G22_22140.
L-Serine <=> 5,10-Methylenetetrahydromethanopterin. L-Serine + 5,6,7,8-Tetrahydromethanopterin <=> 5,10-Methylenetetrahydromethanopterin + Glycine + H2O (R09099, EC 2.1.2.1). Catalysed by glycine hydroxymethyltransferase: K4G22_28405.
2-Phospho-D-glycerate <=> 3-Phospho-D-glycerate (R01518, EC 5.4.2.11, 5.4.2.12). Catalysed by 2,3-bisphosphoglycerate-dependent phosphoglycerate mutase: K4G22_11810; 2,3-bisphosphoglycerate-independent phosphoglycerate mutase: gpmI (K4G22_27890).
alpha-D-Glucose 6-phosphate <=> beta-D-Fructose 6-phosphate (R02740, EC 5.3.1.9). Catalysed by glucose-6-phosphate isomerase: pgi.
Homogentisate <=> 4-Maleylacetoacetate. Homogentisate + Oxygen <=> 4-Maleylacetoacetate (R02519, EC 1.13.11.5). Catalysed by homogentisate 1,2-dioxygenase: hmgA (K4G22_03470).
2,5-Dihydroxybenzoate <=> Maleylpyruvate. 2,5-Dihydroxybenzoate + Oxygen <=> Maleylpyruvate (R02656, EC 1.13.11.4). Catalysed by gentisate 1,2-dioxygenase: K4G22_29995, K4G22_30520.
Maleylpyruvate <=> 3-Fumarylpyruvate (R03868, EC 5.2.1.4). Catalysed by maleylpyruvate isomerase: K4G22_04595, K4G22_29985.
3-Fumarylpyruvate <=> Fumarate + Pyruvate. 3-Fumarylpyruvate + H2O <=> Fumarate + Pyruvate (R01085, EC 3.7.1.5). Catalysed by acylpyruvate hydrolase: K4G22_29990.
4-Hydroxybenzoate <=> Phenol. 4-Hydroxybenzoate <=> Phenol + CO2 (R01238, EC 4.1.1.61). Catalysed by flavin prenyltransferase: K4G22_16915, K4G22_20410.
Formate <=> CO2. Formate + NAD+ <=> H+ + CO2 + NADH (R00519, EC 1.17.1.9). Catalysed by formate dehydrogenase major subunit: K4G22_19700; formate dehydrogenase iron-sulfur subunit: K4G22_19705.
p-Benzoquinone <=> 4-Nitrophenol. p-Benzoquinone + Nitrite + NADP+ + H2O <=> 4-Nitrophenol + Oxygen + NADPH + H+ (R05258, EC 1.14.13.167). Catalysed by 4-nitrocatechol/4-nitrophenol 4-monooxygenase: K4G22_30525.
4-Hydroxybenzoate <=> 3,4-Dihydroxybenzoate. 4-Hydroxybenzoate + Oxygen + NADPH + H+ <=> 3,4-Dihydroxybenzoate + NADP+ + H2O (R01298, EC 1.14.13.2). Catalysed by p-hydroxybenzoate 3-monooxygenase: K4G22_14050, K4G22_30170.
Formaldehyde <=> Formate. Formaldehyde + NAD+ + H2O <=> Formate + NADH + H+ (R00604, EC 1.2.1.46). Catalysed by glutathione-independent formaldehyde dehydrogenase: K4G22_25630.
3-Hydroxybenzaldehyde <=> 3-Hydroxybenzoate. 3-Hydroxybenzaldehyde + NAD+ + H2O <=> 3-Hydroxybenzoate + NADH + H+ (R07667, EC 1.2.1.28). Catalysed by benzaldehyde dehydrogenase (NAD): K4G22_02755.
4-Hydroxybenzaldehyde <=> 4-Hydroxybenzoate. 4-Hydroxybenzaldehyde + NAD+ + H2O <=> 4-Hydroxybenzoate + NADH + H+ (R01293, EC 1.2.1.28). Catalysed by benzaldehyde dehydrogenase (NAD): K4G22_02755.
D-Gluconic acid <=> 6-Phospho-D-gluconate. ATP + D-Gluconic acid <=> ADP + 6-Phospho-D-gluconate (R01737, EC 2.7.1.12). Catalysed by gluconokinase: K4G22_28690.
L-Aspartate 4-semialdehyde <=> (2S,4S)-4-Hydroxy-2,3,4,5-tetrahydrodipicolinate. L-Aspartate 4-semialdehyde + Pyruvate <=> (2S,4S)-4-Hydroxy-2,3,4,5-tetrahydrodipicolinate + H2O (R10147, EC 4.3.3.7). Catalysed by 4-hydroxy-tetrahydrodipicolinate synthase: K4G22_04360, dapA (K4G22_04410), K4G22_10985, dapA (K4G22_24375), K4G22_30205, K4G22_30360.
L-2,4-Diaminobutanoate <=> 1,3-Diaminopropane. L-2,4-Diaminobutanoate <=> 1,3-Diaminopropane + CO2 (R07650, EC 4.1.1.86). Catalysed by L-2,4-diaminobutyrate decarboxylase: K4G22_03630, K4G22_04765.
Ectoine <=> 5-Hydroxyectoine. Ectoine + 2-Oxoglutarate + Oxygen <=> 5-Hydroxyectoine + Succinate + CO2 (R08050, EC 1.14.11.55). Catalysed by ectoine hydroxylase: thpD (K4G22_04160).
3-Hydroxypimeloyl-CoA <=> 3-Oxopimeloyl-CoA. 3-Hydroxypimeloyl-CoA + NAD+ <=> 3-Oxopimeloyl-CoA + NADH + H+ (R05305, EC 1.1.1.35). Catalysed by 3-hydroxyacyl-CoA dehydrogenase / enoyl-CoA hydratase / 3-hydroxybutyryl-CoA epimerase: K4G22_06840.
3-Oxopimeloyl-CoA <=> Glutaryl-CoA. 3-Oxopimeloyl-CoA + CoA <=> Glutaryl-CoA + Acetyl-CoA (R05586, EC 2.3.1.16). Catalysed by acetyl-CoA acyltransferase: K4G22_25055.
Urate <=> 5-Hydroxyisourate. Urate + Oxygen + H2O <=> 5-Hydroxyisourate + Hydrogen peroxide (R02106, EC 1.7.3.3). Catalysed by urate oxidase: pucL (K4G22_25385).
5-Hydroxy-2-oxo-4-ureido-2,5-dihydro-1H-imidazole-5-carboxylate <=> (S)-Allantoin. 5-Hydroxy-2-oxo-4-ureido-2,5-dihydro-1H-imidazole-5-carboxylate <=> (S)-Allantoin + CO2 (R06604, EC 4.1.1.97). Catalysed by 2-oxo-4-hydroxy-4-carboxy-5-ureidoimidazoline decarboxylase: uraD (K4G22_25380).
(S)-Allantoin <=> Allantoate. (S)-Allantoin + H2O <=> Allantoate (R02425, EC 3.5.2.5). Catalysed by allantoinase: allB (K4G22_25425).
Allantoate <=> (S)-Ureidoglycolate + Urea. Allantoate + H2O <=> (S)-Ureidoglycolate + Urea (R02422, EC 3.5.3.4). Catalysed by allantoicase: alc (K4G22_25430).
Urea <=> HCO3- + Ammonia. Urea + 2 H2O <=> HCO3- + 2 Ammonia (R13420, EC 3.5.1.5). Catalysed by urease subunit alpha: K4G22_03695; urease subunit beta: K4G22_03700; urease subunit gamma: K4G22_03705.
Ammonia <=> L-Glutamine. ATP + L-Glutamate + Ammonia <=> ADP + Orthophosphate + L-Glutamine (R00253, EC 6.3.1.2). Catalysed by glutamine synthetase: glnA (K4G22_05665), K4G22_05710, glnA (K4G22_05835), K4G22_12025.
1,3,7-Trimethyluric acid <=> 3,6,8-Trimethylallantoin. 1,3,7-Trimethyluric acid + Oxygen + 2 H2O <=> 3,6,8-Trimethylallantoin + CO2 + Hydrogen peroxide (R07981, EC 1.7.3.3). Catalysed by urate oxidase: pucL.
Acrylic acid <=> Acrylamide. Acrylic acid + Ammonia <=> Acrylamide + H2O (R05551, EC 3.5.1.4). Catalysed by amidase: K4G22_05955.
O-Succinyl-L-homoserine + Hydrogen sulfide <=> L-Homocysteine + Succinate (R01288, EC 2.5.1.48). Catalysed by cystathionine gamma-synthase: K4G22_09660.
Methanethiol <=> Hydrogen sulfide. Methanethiol + Oxygen + H2O <=> Hydrogen sulfide + Formaldehyde + Hydrogen peroxide (R01851, EC 1.8.3.4). Catalysed by methanethiol oxidase: K4G22_26240.
Thiosulfate <=> Sulfite. Thiosulfate + Cyanide ion <=> Sulfite + Thiocyanate (R01931, EC 2.8.1.1). Catalysed by thiosulfate/3-mercaptopyruvate sulfurtransferase: K4G22_11915, K4G22_23195, K4G22_24755.
Parapyruvate <=> Pyruvate. Parapyruvate <=> 2 Pyruvate (R00008, EC 4.1.3.17). Catalysed by 4-hydroxy-4-methyl-2-oxoglutarate aldolase: K4G22_02750.
D-Glucose 1-phosphate <=> UDP-glucose. UTP + D-Glucose 1-phosphate <=> Diphosphate + UDP-glucose (R00289, EC 2.7.7.9). Catalysed by UTP--glucose-1-phosphate uridylyltransferase: galU (K4G22_17755), K4G22_18095.
UDP-glucose <=> UDP-glucuronate. UDP-glucose + H2O + 2 NAD+ <=> UDP-glucuronate + 2 NADH + 2 H+ (R00286, EC 1.1.1.22). Catalysed by UDPglucose 6-dehydrogenase: K4G22_12160, K4G22_18810.
4-Carboxy-4-hydroxy-2-oxoadipate <=> Pyruvate + Oxaloacetate. 4-Carboxy-4-hydroxy-2-oxoadipate <=> Oxaloacetate + Pyruvate (R00350, EC 4.1.3.17). Catalysed by 4-hydroxy-4-methyl-2-oxoglutarate aldolase: K4G22_02750.
O-Phospho-L-serine <=> L-Serine. O-Phospho-L-serine + H2O <=> L-Serine + Orthophosphate (R00582, EC 3.1.3.3). Catalysed by phosphoserine phosphatase: serB (K4G22_03980).
Ethanol <=> Acetaldehyde. Ethanol + NAD+ <=> Acetaldehyde + NADH + H+ (R00754, EC 1.1.1.1). Catalysed by alcohol dehydrogenase, propanol-preferring: K4G22_00075, K4G22_23635.
D-Fructose 1-phosphate <=> Glycerone phosphate. D-Fructose 1-phosphate <=> Glycerone phosphate + D-Glyceraldehyde (R02568, EC 4.1.2.13). Catalysed by fructose-bisphosphate aldolase, class II: fbaA, K4G22_17010.
alpha-D-Glucose <=> beta-D-Glucose (R01602, EC 5.1.3.3). Catalysed by aldose 1-epimerase: K4G22_13000, K4G22_22690.
D-Glucono-1,5-lactone <=> D-Gluconic acid. D-Glucono-1,5-lactone + H2O <=> D-Gluconic acid (R01519, EC 3.1.1.17). Catalysed by gluconolactonase: K4G22_16275.
beta-D-Glucose <=> beta-D-Glucose 6-phosphate. ATP + beta-D-Glucose <=> ADP + beta-D-Glucose 6-phosphate (R01600, EC 2.7.1.2). Catalysed by glucokinase: K4G22_00180, K4G22_05405, K4G22_17020, K4G22_25445.
alpha-D-Glucose <=> alpha-D-Glucose 6-phosphate. ATP + alpha-D-Glucose <=> ADP + alpha-D-Glucose 6-phosphate (R01786, EC 2.7.1.2). Catalysed by glucokinase: K4G22_00180, K4G22_05405, K4G22_17020, K4G22_25445.
Butanal <=> Butanoyl-CoA. Butanal + CoA + NAD+ <=> Butanoyl-CoA + NADH + H+ (R01172, EC 1.2.1.10). Catalysed by acetaldehyde dehydrogenase: K4G22_29955.
myo-Inositol <=> 2,4,6/3,5-Pentahydroxycyclohexanone. myo-Inositol + NAD+ <=> 2,4,6/3,5-Pentahydroxycyclohexanone + NADH + H+ (R01183, EC 1.1.1.18). Catalysed by myo-inositol 2-dehydrogenase / D-chiro-inositol 1-dehydrogenase: K4G22_08565.
Benzoyl phosphate <=> Benzoate. Benzoyl phosphate + H2O <=> Benzoate + Orthophosphate (R01421, EC 3.6.1.7). Catalysed by acylphosphatase: K4G22_23905.
Cholesterol <=> Cholest-4-en-3-one. Cholesterol + Oxygen <=> Cholest-4-en-3-one + Hydrogen peroxide (R01459, EC 1.1.3.6). Catalysed by cholesterol oxidase: K4G22_10470.
Pyridoxine <=> Pyridoxal. Pyridoxine + NADP+ <=> Pyridoxal + NADPH + H+ (R01708, EC 1.1.1.65). Catalysed by pyridoxine 4-dehydrogenase: K4G22_06480, K4G22_29245.
Pyridoxamine <=> Pyridoxal. Pyridoxamine + H2O + Oxygen <=> Pyridoxal + Ammonia + Hydrogen peroxide (R01710, EC 1.4.3.5). Catalysed by pyridoxamine 5'-phosphate oxidase: K4G22_12075, pdxH (K4G22_17480).
Pyridoxine <=> Pyridoxal. Pyridoxine + Oxygen <=> Pyridoxal + Hydrogen peroxide (R01711, EC 1.4.3.5). Catalysed by pyridoxamine 5'-phosphate oxidase: K4G22_12075, pdxH.
L-Homoserine <=> O-Phospho-L-homoserine. ATP + L-Homoserine <=> ADP + O-Phospho-L-homoserine (R01771, EC 2.7.1.39). Catalysed by homoserine kinase: thrB (K4G22_07275).
O-Phospho-L-homoserine <=> L-Threonine. O-Phospho-L-homoserine + H2O <=> L-Threonine + Orthophosphate (R01466, EC 4.2.3.1). Catalysed by threonine synthase: thrC (K4G22_07280), thrC (K4G22_17050), K4G22_26450.
L-Threonine <=> Glycine. L-Threonine <=> Glycine + Acetaldehyde (R00751, EC 4.1.2.48). Catalysed by threonine aldolase: K4G22_00215.
L-Homoserine <=> L-Aspartate 4-semialdehyde. L-Homoserine + NAD+ <=> L-Aspartate 4-semialdehyde + NADH + H+ (R01773, EC 1.1.1.3). Catalysed by homoserine dehydrogenase: K4G22_07285.
L-Homoserine <=> L-Aspartate 4-semialdehyde. L-Homoserine + NADP+ <=> L-Aspartate 4-semialdehyde + NADPH + H+ (R01775, EC 1.1.1.3). Catalysed by homoserine dehydrogenase: K4G22_07285.
Pectin <=> Pectate. Pectin + n H2O <=> n Methanol + Pectate (R02362, EC 3.1.1.11). Catalysed by pectinesterase: K4G22_00410.
Pectate <=> 4-(4-Deoxy-alpha-D-gluc-4-enuronosyl)-D-galacturonate. Pectate <=> 4-(4-Deoxy-alpha-D-gluc-4-enuronosyl)-D-galacturonate + Pectate (R02361, EC 4.2.2.2). Catalysed by pectate lyase: K4G22_00410, K4G22_04330, K4G22_15250, K4G22_20135.
L-Rhamnose <=> L-Rhamnulose (R02437, EC 5.3.1.14). Catalysed by L-rhamnose isomerase / sugar isomerase: rhaI (K4G22_31295).
L-Rhamnulose <=> L-Rhamnulose 1-phosphate. ATP + L-Rhamnulose <=> ADP + L-Rhamnulose 1-phosphate (R03014, EC 2.7.1.5). Catalysed by rhamnulokinase: K4G22_31285.
L-Rhamnulose 1-phosphate <=> (S)-Lactaldehyde + Glycerone phosphate. L-Rhamnulose 1-phosphate <=> Glycerone phosphate + (S)-Lactaldehyde (R02263, EC 4.1.2.19). Catalysed by rhamnulose-1-phosphate aldolase: rhaD (K4G22_23120).
epsilon-Caprolactone <=> 6-Hydroxyhexanoic acid. epsilon-Caprolactone + H2O <=> 6-Hydroxyhexanoic acid (R03751, EC 3.1.1.17). Catalysed by gluconolactonase: K4G22_16275.
4-Hydroxyphenylacetate <=> 3,4-Dihydroxyphenylacetate. 4-Hydroxyphenylacetate + Oxygen + NADH + H+ <=> 3,4-Dihydroxyphenylacetate + NAD+ + H2O (R02698, EC 1.14.14.9). Catalysed by anthranilate 3-monooxygenase (FAD) / 4-hydroxyphenylacetate 3-monooxygenase: K4G22_02725.
N-Succinyl-LL-2,6-diaminoheptanedioate <=> LL-2,6-Diaminoheptanedioate. N-Succinyl-LL-2,6-diaminoheptanedioate + H2O <=> Succinate + LL-2,6-Diaminoheptanedioate (R02734, EC 3.5.1.18). Catalysed by succinyl-diaminopimelate desuccinylase: dapE (K4G22_09105).
LL-2,6-Diaminoheptanedioate <=> meso-2,6-Diaminoheptanedioate (R02735, EC 5.1.1.7). Catalysed by diaminopimelate epimerase: dapF (K4G22_24550).
meso-2,6-Diaminoheptanedioate <=> L-Lysine. meso-2,6-Diaminoheptanedioate <=> L-Lysine + CO2 (R00451, EC 4.1.1.20). Catalysed by diaminopimelate decarboxylase: K4G22_01070, K4G22_01140, lysA (K4G22_07290), K4G22_18685.
L-Fuculose 1-phosphate <=> (S)-Lactaldehyde + Glycerone phosphate. L-Fuculose 1-phosphate <=> Glycerone phosphate + (S)-Lactaldehyde (R02262, EC 4.1.2.17). Catalysed by L-fuculose-phosphate aldolase: K4G22_04110.
D-Fructose <=> D-Fructose 1-phosphate. Protein N(pi)-phospho-L-histidine + D-Fructose <=> Protein histidine + D-Fructose 1-phosphate (R03232, EC 2.7.1.202). Catalysed by fructose PTS system EIIBC or EIIC component: K4G22_08135.
2-Carboxy-2,5-dihydro-5-oxofuran-2-acetate <=> 3-Carboxy-cis,cis-muconate (R03307, EC 5.5.1.2). Catalysed by 3-carboxy-cis,cis-muconate cycloisomerase: K4G22_30070.
D-Allose 6-phosphate <=> D-Allulose 6-phosphate (R09030, EC 5.3.1.6). Catalysed by ribose 5-phosphate isomerase B: K4G22_21090.
3-Hydroxy-3-(4-methylpent-3-en-1-yl)glutaryl-CoA <=> 7-Methyl-3-oxo-6-octenoyl-CoA. 3-Hydroxy-3-(4-methylpent-3-en-1-yl)glutaryl-CoA <=> 7-Methyl-3-oxo-6-octenoyl-CoA + Acetate (R08090, EC 4.1.3.4). Catalysed by hydroxymethylglutaryl-CoA lyase: K4G22_08785.
7-Methyl-3-oxo-6-octenoyl-CoA <=> 5-Methylhex-4-enoyl-CoA + Acetyl-CoA. 7-Methyl-3-oxo-6-octenoyl-CoA + CoA <=> 5-Methylhex-4-enoyl-CoA + Acetyl-CoA (R08091, EC 2.3.1.16). Catalysed by acetyl-CoA acyltransferase: K4G22_25055.
(2E)-5-Methylhexa-2,4-dienoyl-CoA <=> 3-Hydroxy-5-methylhex-4-enoyl-CoA. (2E)-5-Methylhexa-2,4-dienoyl-CoA + H2O <=> 3-Hydroxy-5-methylhex-4-enoyl-CoA (R08093, EC 4.2.1.17). Catalysed by enoyl-CoA hydratase: K4G22_06855, K4G22_30200; 3-hydroxyacyl-CoA dehydrogenase / enoyl-CoA hydratase / 3-hydroxybutyryl-CoA epimerase: K4G22_06840.
3-Hydroxy-5-methylhex-4-enoyl-CoA <=> 5-Methyl-3-oxo-4-hexenoyl-CoA. 3-Hydroxy-5-methylhex-4-enoyl-CoA + NAD+ <=> 5-Methyl-3-oxo-4-hexenoyl-CoA + NADH + H+ (R08094, EC 1.1.1.35). Catalysed by 3-hydroxyacyl-CoA dehydrogenase / enoyl-CoA hydratase / 3-hydroxybutyryl-CoA epimerase: K4G22_06840.
5-Methyl-3-oxo-4-hexenoyl-CoA <=> 3-Methylcrotonyl-CoA. 5-Methyl-3-oxo-4-hexenoyl-CoA + CoA <=> 3-Methylcrotonyl-CoA + Acetyl-CoA (R08095, EC 2.3.1.16). Catalysed by acetyl-CoA acyltransferase: K4G22_25055.
4-Hydroxyphenylglyoxylate <=> 4-Hydroxybenzaldehyde. 4-Hydroxyphenylglyoxylate <=> 4-Hydroxybenzaldehyde + CO2 (R02672, EC 4.1.1.7). Catalysed by benzoylformate decarboxylase: K4G22_02760.
2-Aminoethylphosphonate <=> Phosphonoacetaldehyde. 2-Aminoethylphosphonate + Pyruvate <=> Phosphonoacetaldehyde + L-Alanine (R04152, EC 2.6.1.37). Catalysed by 2-aminoethylphosphonate-pyruvate transaminase: K4G22_30565.
O-Phospho-L-serine <=> 3-Phosphonooxypyruvate. O-Phospho-L-serine + 2-Oxoglutarate <=> 3-Phosphonooxypyruvate + L-Glutamate (R04173, EC 2.6.1.52). Catalysed by phosphoserine aminotransferase: serC (K4G22_17420).
2,3,4,5-Tetrahydrodipicolinate <=> (2S,4S)-4-Hydroxy-2,3,4,5-tetrahydrodipicolinate. 2,3,4,5-Tetrahydrodipicolinate + NAD+ + H2O <=> (2S,4S)-4-Hydroxy-2,3,4,5-tetrahydrodipicolinate + NADH + H+ (R04198, EC 1.17.1.8). Catalysed by 4-hydroxy-tetrahydrodipicolinate reductase: K4G22_02490, dapB (K4G22_24350).
2,3,4,5-Tetrahydrodipicolinate <=> (2S,4S)-4-Hydroxy-2,3,4,5-tetrahydrodipicolinate. 2,3,4,5-Tetrahydrodipicolinate + NADP+ + H2O <=> (2S,4S)-4-Hydroxy-2,3,4,5-tetrahydrodipicolinate + NADPH + H+ (R04199, EC 1.17.1.8). Catalysed by 4-hydroxy-tetrahydrodipicolinate reductase: K4G22_02490, dapB.
3-Chloro-cis,cis-muconate <=> Protoanemonin. 3-Chloro-cis,cis-muconate <=> Protoanemonin + Hydrochloric acid + CO2 (R05390, EC 5.5.1.1). Catalysed by muconate cycloisomerase: K4G22_26580.
2,3,4,5-Tetrahydrodipicolinate <=> N-Succinyl-2-L-amino-6-oxoheptanedioate. Succinyl-CoA + 2,3,4,5-Tetrahydrodipicolinate + H2O <=> CoA + N-Succinyl-2-L-amino-6-oxoheptanedioate (R04365, EC 2.3.1.117). Catalysed by 2,3,4,5-tetrahydropyridine-2,6-dicarboxylate N-succinyltransferase: dapD (K4G22_04425).
N-Succinyl-LL-2,6-diaminoheptanedioate <=> N-Succinyl-2-L-amino-6-oxoheptanedioate. N-Succinyl-LL-2,6-diaminoheptanedioate + 2-Oxoglutarate <=> N-Succinyl-2-L-amino-6-oxoheptanedioate + L-Glutamate (R04475, EC 2.6.1.17). Catalysed by acetylornithine/N-succinyldiaminopimelate aminotransferase: K4G22_01835; N-succinyldiaminopimelate aminotransferase: K4G22_15910.
4-Carboxy-4-hydroxy-2-oxoadipate <=> (1E,3E)-4-Hydroxybuta-1,3-diene-1,2,4-tricarboxylate. 4-Carboxy-4-hydroxy-2-oxoadipate <=> (1E)-4-Oxobut-1-ene-1,2,4-tricarboxylate + H2O (R04478, EC 4.2.1.83). Catalysed by 4-oxalmesaconate hydratase: K4G22_02730.
Chloroacetaldehyde <=> Chloroacetic acid. Chloroacetaldehyde + NAD+ + H2O <=> Chloroacetic acid + NADH + H+ (R05286, EC 1.2.1.3). Catalysed by aldehyde dehydrogenase (NAD+): K4G22_09990.
Chloroacetic acid <=> Glycolate. Chloroacetic acid + H2O <=> Glycolate + Hydrochloric acid (R05287, EC 3.8.1.2, 3.8.1.3). Catalysed by 2-haloacid dehalogenase: K4G22_08545; haloacetate dehalogenase: K4G22_02585.
4-Methylmuconolactone <=> 3-Methyl-cis,cis-hexadienedioate (R05300, EC 5.5.1.1). Catalysed by muconate cycloisomerase: K4G22_26580.
trans-3-Chloro-2-propene-1-ol <=> trans-3-Chloroallyl aldehyde. trans-3-Chloro-2-propene-1-ol + NAD+ <=> trans-3-Chloroallyl aldehyde + NADH + H+ (R05233, EC 1.1.1.1). Catalysed by alcohol dehydrogenase, propanol-preferring: K4G22_00075, K4G22_23635.
trans-3-Chloroallyl aldehyde <=> trans-3-Chloroacrylic acid. trans-3-Chloroallyl aldehyde + H2O <=> trans-3-Chloroacrylic acid + 2 H+ (R05237, EC 1.2.1.3). Catalysed by aldehyde dehydrogenase (NAD+): K4G22_09990.
cis-3-Chloro-2-propene-1-ol <=> cis-3-Chloroallyl aldehyde. cis-3-Chloro-2-propene-1-ol + NAD+ <=> cis-3-Chloroallyl aldehyde + NADH + H+ (R05234, EC 1.1.1.1). Catalysed by alcohol dehydrogenase, propanol-preferring: K4G22_00075, K4G22_23635.
cis-3-Chloroallyl aldehyde <=> cis-3-Chloroacrylic acid. cis-3-Chloroallyl aldehyde + H2O <=> cis-3-Chloroacrylic acid + 2 H+ (R05238, EC 1.2.1.3). Catalysed by aldehyde dehydrogenase (NAD+): K4G22_09990.
Benzoylacetyl-CoA <=> Benzoyl-CoA. Benzoylacetyl-CoA + CoA <=> Benzoyl-CoA + Acetyl-CoA (R05506, EC 2.3.1.16). Catalysed by acetyl-CoA acyltransferase: K4G22_25055.
Phenylpropanoate <=> cis-3-(Carboxy-ethyl)-3,5-cyclo-hexadiene-1,2-diol. Phenylpropanoate + Oxygen + NADH + H+ <=> cis-3-(Carboxy-ethyl)-3,5-cyclo-hexadiene-1,2-diol + NAD+ (R06782, EC 1.14.12.19). Catalysed by 3-phenylpropionate/trans-cinnamate dioxygenase ferredoxin reductase component: K4G22_05300, K4G22_07850; 3-phenylpropionate/trans-cinnamate dioxygenase ferredoxin component: K4G22_04465.
Cyanuric acid <=> 1-Carboxybiuret. Cyanuric acid + H2O <=> 1-Carboxybiuret (R12332, EC 3.5.2.15). Catalysed by cyanuric acid amidohydrolase: K4G22_27465.
Urea-1-carboxylate <=> CO2. Urea-1-carboxylate + H2O <=> 2 CO2 + 2 Ammonia (R00005, EC 3.5.1.54). Catalysed by allophanate hydrolase: atzF (K4G22_26015).
Biuret <=> Urea-1-carboxylate. Biuret + H2O <=> Urea-1-carboxylate + Ammonia (R05563, EC 3.5.1.84). Catalysed by biuret amidohydrolase: K4G22_27455.
D-Mannonate <=> 2-Dehydro-3-deoxy-D-gluconate. D-Mannonate <=> 2-Dehydro-3-deoxy-D-gluconate + H2O (R05606, EC 4.2.1.8). Catalysed by mannonate dehydratase: K4G22_18500.
1-Hydroxymethylnaphthalene <=> 1-Naphthaldehyde. 1-Hydroxymethylnaphthalene + NAD+ <=> 1-Naphthaldehyde + NADH + H+ (R06917, EC 1.1.1.1). Catalysed by alcohol dehydrogenase, propanol-preferring: K4G22_00075, K4G22_23635.
(2-Naphthyl)methanol <=> 2-Naphthaldehyde. (2-Naphthyl)methanol + NAD+ <=> 2-Naphthaldehyde + NADH + H+ (R06927, EC 1.1.1.1). Catalysed by alcohol dehydrogenase, propanol-preferring: K4G22_00075, K4G22_23635.
2-Phenylacetamide <=> Phenylacetic acid. 2-Phenylacetamide + H2O <=> Phenylacetic acid + Ammonia (R02540, EC 3.5.1.4). Catalysed by amidase: K4G22_05955.
Phenylacetonitrile <=> Phenylacetic acid. Phenylacetonitrile + 2 H2O <=> Phenylacetic acid + Ammonia (R07855, EC 3.5.5.1). Catalysed by nitrilase: K4G22_10035.
alpha-Oxo-benzeneacetic acid <=> Benzaldehyde. alpha-Oxo-benzeneacetic acid <=> Benzaldehyde + CO2 (R01764, EC 4.1.1.7). Catalysed by benzoylformate decarboxylase: K4G22_02760.
Benzonitrile <=> Benzoate. Benzonitrile + 2 H2O <=> Benzoate + Ammonia (R05591, EC 3.5.5.1). Catalysed by nitrilase: K4G22_10035.
Benzamide <=> Benzoate. Benzamide + H2O <=> Benzoate + Ammonia (R05590, EC 3.5.1.4). Catalysed by amidase: K4G22_05955.
Trinitrotoluene <=> 4-Hydroxylamino-2,6-dinitrotoluene. Trinitrotoluene + 2 NADPH + 2 H+ <=> 4-Hydroxylamino-2,6-dinitrotoluene + 2 NADP+ + H2O (R08014, EC 1.-.-.-). Catalysed by N-ethylmaleimide reductase: K4G22_06215, K4G22_08150, K4G22_28295.
Trinitrotoluene <=> 4-Hydroxylamino-2,6-dinitrotoluene. Trinitrotoluene + 2 NADH + 2 H+ <=> 4-Hydroxylamino-2,6-dinitrotoluene + 2 NAD+ + H2O (R08017, EC 1.-.-.-). Catalysed by N-ethylmaleimide reductase: K4G22_06215, K4G22_08150, K4G22_28295.
Trinitrotoluene <=> 2-Hydroxylamino-4,6-dinitrotoluene. Trinitrotoluene + 2 NADH + 2 H+ <=> 2-Hydroxylamino-4,6-dinitrotoluene + 2 NAD+ + H2O (R08042, EC 1.-.-.-). Catalysed by N-ethylmaleimide reductase: K4G22_06215, K4G22_08150, K4G22_28295.
3-Fluoro-cis,cis-muconate <=> 4-Fluoromuconolactone (R08116, EC 5.5.1.1). Catalysed by muconate cycloisomerase: K4G22_26580.
L-Fucose <=> L-Fucono-1,5-lactone. L-Fucose + NAD+ <=> L-Fucono-1,5-lactone + NADH + H+ (R08926, EC 1.1.1.122). Catalysed by D-threo-aldose 1-dehydrogenase: K4G22_25540.
L-Fucono-1,5-lactone <=> L-Fuconate. L-Fucono-1,5-lactone + H2O <=> L-Fuconate (R10689, EC 3.1.1.120). Catalysed by L-fucono-1,5-lactonase: K4G22_09730, K4G22_25535.
L-Fuconate <=> 2-Dehydro-3-deoxy-L-fuconate. L-Fuconate <=> 2-Dehydro-3-deoxy-L-fuconate + H2O (R03688, EC 4.2.1.68). Catalysed by L-fuconate dehydratase: K4G22_25550, K4G22_28180.
1D-chiro-Inositol <=> 1-Keto-D-chiro-inositol. 1D-chiro-Inositol + NAD+ <=> 1-Keto-D-chiro-inositol + NADH + H+ (R09951, EC 1.1.1.369). Catalysed by myo-inositol 2-dehydrogenase / D-chiro-inositol 1-dehydrogenase: K4G22_08565.
5-Androstene-3,17-dione <=> Androstenedione (R09955, EC 5.3.3.1). Catalysed by steroid Delta-isomerase: K4G22_27165, K4G22_27170.
Methanesulfonic acid <=> Sulfite. Methanesulfonic acid + Reduced FMN + Oxygen <=> FMN + Sulfite + H2O + Formaldehyde (R10206, EC 1.14.14.34, 1.14.14.5). Catalysed by FMN reductase: K4G22_00415, K4G22_13410, ssuE (K4G22_26540); alkanesulfonate monooxygenase: K4G22_23190, K4G22_26025, K4G22_26530.
3,24-Dioxocholest-4-en-26-oyl-CoA <=> 3-Oxochol-4-en-24-oyl-CoA. 3,24-Dioxocholest-4-en-26-oyl-CoA + CoA <=> 3-Oxochol-4-en-24-oyl-CoA + Propanoyl-CoA (R13467, EC 2.3.1.16). Catalysed by acetyl-CoA acyltransferase: K4G22_25055.
3,22-Dioxochol-4-en-24-oyl-CoA <=> 3-Oxopregnene-20-carboxyl-CoA. 3,22-Dioxochol-4-en-24-oyl-CoA + CoA <=> 3-Oxopregnene-20-carboxyl-CoA + Acetyl-CoA (R13471, EC 2.3.1.16). Catalysed by acetyl-CoA acyltransferase: K4G22_25055.
(2E)-3-[(3aS,4S,5R,7aS)-5-Hydroxy-7a-methyl-1-oxooctahydro-1H-inden-4-yl]prop-2-enoyl-CoA <=> 3-[(3aS,4S,5R,7aS)-5-Hydroxy-7a-methyl-1-oxooctahydro-1H-inden-4-yl]-3-hydroxypropanoyl-CoA. (2E)-3-[(3aS,4S,5R,7aS)-5-Hydroxy-7a-methyl-1-oxooctahydro-1H-inden-4-yl]prop-2-enoyl-CoA + H2O <=> 3-[(3aS,4S,5R,7aS)-5-Hydroxy-7a-methyl-1-oxooctahydro-1H-inden-4-yl]-3-hydroxypropanoyl-CoA (R13477, EC 4.2.1.-). Catalysed by enoyl-CoA hydratase: K4G22_03460.
3-[(3aS,4S,5R,7aS)-5-Hydroxy-7a-methyl-1-oxooctahydro-1H-inden-4-yl]-3-oxopropanoyl-CoA <=> (3aS,4S,5R,7aS)-5-Hydroxy-7a-methyl-1-oxooctahydro-1H-indene-4-carboxyl-CoA + Acetyl-CoA. 3-[(3aS,4S,5R,7aS)-5-Hydroxy-7a-methyl-1-oxooctahydro-1H-inden-4-yl]-3-oxopropanoyl-CoA + CoA <=> (3aS,4S,5R,7aS)-5-Hydroxy-7a-methyl-1-oxooctahydro-1H-indene-4-carboxyl-CoA + Acetyl-CoA (R13479, EC 2.3.1.16). Catalysed by acetyl-CoA acyltransferase: K4G22_25055.
9-Carboxy-6-methyl-3,7-dioxononanoyl-CoA <=> 7-Carboxy-4-methyl-5-oxoheptanoyl-CoA. 9-Carboxy-6-methyl-3,7-dioxononanoyl-CoA + CoA <=> 7-Carboxy-4-methyl-5-oxoheptanoyl-CoA + Acetyl-CoA (R13483, EC 2.3.1.16). Catalysed by acetyl-CoA acyltransferase: K4G22_25055.
Guanidine <=> Carboxyguanidine. ATP + Guanidine + HCO3- <=> ADP + Orthophosphate + Carboxyguanidine (R13626, EC 6.3.4.26). Catalysed by urea/guanidine carboxylase: uca (K4G22_26205).
Carboxyguanidine <=> Urea-1-carboxylate. Carboxyguanidine + H2O <=> Urea-1-carboxylate + Ammonia (R13628, EC 3.5.1.140). Catalysed by carboxyguanidine deiminase: K4G22_26215; carboxyguanidine deiminase: K4G22_26210.

[Other genes on the map]
K4G22_06825: CoA transferase [K01796; EC 5.1.99.4]

[Modules complete in this genome]
Ectoine biosynthesis, aspartate => ectoine (M00033)
Pentose phosphate pathway (Pentose phosphate cycle) (M00004)
Pentose phosphate pathway, oxidative phase, glucose-6P => ribulose-5P (M00006)
Pentose phosphate pathway, non-oxidative phase, fructose-6P => ribose-5P (M00007)
Assimilatory sulfate reduction, sulfate => H2S (M00176)
Phosphate acetyltransferase-acetate kinase pathway, acetyl-CoA => acetate (M00579)
CAM (Crassulacean acid metabolism), dark (M00168)
